Spectral decomposition in Chlamydomonas reinhardtii
Subsystem of C_reinhardtii_iCre1355_auto (ankueken/concordant_complexes), a genome-scale metabolic model of Chlamydomonas reinhardtii. It holds 12 reactions.

1. spectral decomposition of solar light measured from Earth's surface (PRISM_solar_litho)
   photon (380 to 750 nm, visible spectrum) [extra-organism] -> 4.26984e-05 photon (281 to 306 nm, UVB) [cytosol] + 0.0882531 photon (406 to 454 nm, indigo/blue) [thylakoid Lumen] + 0.187391 photon (378 to 482 nm, violet/blue) [thylakoid Lumen] + 0.114958 photon (417 to 472 nm, indigo/blue) [chloroplast] + 0.195815 photon (451 to 526 nm, blue/green) [eyespot] + 0.185664 photon (608 to 666 nm, orange/red) [chloroplast] + 0.0836165 photon (659 to 684 nm, red) [thylakoid Lumen] + 0.0944049 photon (662 to 691 nm, red) [thylakoid Lumen] Closed in the default model.

2. spectral decomposition of solar light measured from outer space (PRISM_solar_exo)
   photon (380 to 750 nm, visible spectrum) [extra-organism] -> 0.00912663 photon (281 to 306 nm, UVB) [cytosol] + 0.107054 photon (406 to 454 nm, indigo/blue) [thylakoid Lumen] + 0.224062 photon (378 to 482 nm, violet/blue) [thylakoid Lumen] + 0.133592 photon (417 to 472 nm, indigo/blue) [chloroplast] + 0.209677 photon (451 to 526 nm, blue/green) [eyespot] + 0.171752 photon (608 to 666 nm, orange/red) [chloroplast] + 0.0728979 photon (659 to 684 nm, red) [thylakoid Lumen] + 0.0843155 photon (662 to 691 nm, red) [thylakoid Lumen] Closed in the default model.

3. spectral decomposition of 60W incandescent light bulb (PRISM_incandescent_60W)
   photon (380 to 750 nm, visible spectrum) [extra-organism] -> 1.65225e-05 photon (281 to 306 nm, UVB) [cytosol] + 0.00999388 photon (406 to 454 nm, indigo/blue) [thylakoid Lumen] + 0.0246023 photon (378 to 482 nm, violet/blue) [thylakoid Lumen] + 0.0162762 photon (417 to 472 nm, indigo/blue) [chloroplast] + 0.053691 photon (451 to 526 nm, blue/green) [eyespot] + 0.229913 photon (608 to 666 nm, orange/red) [chloroplast] + 0.127541 photon (659 to 684 nm, red) [thylakoid Lumen] + 0.152917 photon (662 to 691 nm, red) [thylakoid Lumen] Closed in the default model.

4. spectral decomposition of 18W warm white fluorescent light bulb (PRISM_fluorescent_warm_18W)
   photon (380 to 750 nm, visible spectrum) [extra-organism] -> 0.0226083 photon (281 to 306 nm, UVB) [cytosol] + 0.152956 photon (406 to 454 nm, indigo/blue) [thylakoid Lumen] + 0.231224 photon (378 to 482 nm, violet/blue) [thylakoid Lumen] + 0.152106 photon (417 to 472 nm, indigo/blue) [chloroplast] + 0.110378 photon (451 to 526 nm, blue/green) [eyespot] + 0.159332 photon (608 to 666 nm, orange/red) [chloroplast] + 0.0351273 photon (659 to 684 nm, red) [thylakoid Lumen] + 0.037872 photon (662 to 691 nm, red) [thylakoid Lumen] Closed in the default model.

5. spectral decomposition of 215W cool white fluorescent light bulb (PRISM_fluorescent_cool_215W)
   photon (380 to 750 nm, visible spectrum) [extra-organism] -> 9.86916e-05 photon (281 to 306 nm, UVB) [cytosol] + 0.0979155 photon (406 to 454 nm, indigo/blue) [thylakoid Lumen] + 0.15074 photon (378 to 482 nm, violet/blue) [thylakoid Lumen] + 0.107797 photon (417 to 472 nm, indigo/blue) [chloroplast] + 0.111377 photon (451 to 526 nm, blue/green) [eyespot] + 0.194659 photon (608 to 666 nm, orange/red) [chloroplast] + 0.0307226 photon (659 to 684 nm, red) [thylakoid Lumen] + 0.0313578 photon (662 to 691 nm, red) [thylakoid Lumen] Closed in the default model.

6. spectral decomposition of metal halide lamp (PRISM_metal_halide)
   photon (380 to 750 nm, visible spectrum) [extra-organism] -> 0.12093 photon (406 to 454 nm, indigo/blue) [thylakoid Lumen] + 0.191655 photon (378 to 482 nm, violet/blue) [thylakoid Lumen] + 0.134004 photon (417 to 472 nm, indigo/blue) [chloroplast] + 0.190838 photon (451 to 526 nm, blue/green) [eyespot] + 0.119049 photon (608 to 666 nm, orange/red) [chloroplast] + 0.0401929 photon (659 to 684 nm, red) [thylakoid Lumen] + 0.0452113 photon (662 to 691 nm, red) [thylakoid Lumen] Closed in the default model.

7. spectral decomposition of high pressure sodium lamp (PRISM_high_pressure_sodium)
   photon (380 to 750 nm, visible spectrum) [extra-organism] -> 0.0151965 photon (406 to 454 nm, indigo/blue) [thylakoid Lumen] + 0.0328055 photon (378 to 482 nm, violet/blue) [thylakoid Lumen] + 0.02772 photon (417 to 472 nm, indigo/blue) [chloroplast] + 0.0581938 photon (451 to 526 nm, blue/green) [eyespot] + 0.242893 photon (608 to 666 nm, orange/red) [chloroplast] + 0.0514568 photon (659 to 684 nm, red) [thylakoid Lumen] + 0.0536969 photon (662 to 691 nm, red) [thylakoid Lumen] Closed in the default model.

8. spectral decomposition of growth room (PRISM_growth_room)
   photon (380 to 750 nm, visible spectrum) [extra-organism] -> 4.11266e-05 photon (281 to 306 nm, UVB) [cytosol] + 0.0754123 photon (406 to 454 nm, indigo/blue) [thylakoid Lumen] + 0.117406 photon (378 to 482 nm, violet/blue) [thylakoid Lumen] + 0.0830332 photon (417 to 472 nm, indigo/blue) [chloroplast] + 0.0941283 photon (451 to 526 nm, blue/green) [eyespot] + 0.20333 photon (608 to 666 nm, orange/red) [chloroplast] + 0.0570026 photon (659 to 684 nm, red) [thylakoid Lumen] + 0.0643077 photon (662 to 691 nm, red) [thylakoid Lumen] Closed in the default model.

9. spectral decomposition of white LED (PRISM_white_LED)
   photon (380 to 750 nm, visible spectrum) [extra-organism] -> 0.000222204 photon (281 to 306 nm, UVB) [cytosol] + 0.00711767 photon (406 to 454 nm, indigo/blue) [thylakoid Lumen] + 0.0459156 photon (378 to 482 nm, violet/blue) [thylakoid Lumen] + 0.0273521 photon (417 to 472 nm, indigo/blue) [chloroplast] + 0.151853 photon (451 to 526 nm, blue/green) [eyespot] + 0.256809 photon (608 to 666 nm, orange/red) [chloroplast] + 0.0703213 photon (659 to 684 nm, red) [thylakoid Lumen] + 0.0753153 photon (662 to 691 nm, red) [thylakoid Lumen] Closed in the default model.

10. spectral decomposition of red LED array (653nm) (PRISM_red_LED_array_653nm)
   photon (380 to 750 nm, visible spectrum) [extra-organism] -> 0.870291 photon (608 to 666 nm, orange/red) [chloroplast] + 0.274325 photon (659 to 684 nm, red) [thylakoid Lumen] + 0.195494 photon (662 to 691 nm, red) [thylakoid Lumen] Closed in the default model.

11. spectral decomposition of red LED (674nm) (PRISM_red_LED_674nm)
   photon (380 to 750 nm, visible spectrum) [extra-organism] -> 0.265728 photon (608 to 666 nm, orange/red) [chloroplast] + 0.660147 photon (659 to 684 nm, red) [thylakoid Lumen] + 0.725321 photon (662 to 691 nm, red) [thylakoid Lumen] Closed in the default model.

12. spectral decomposition of design growth (PRISM_design_growth)
   photon (380 to 750 nm, visible spectrum) [extra-organism] -> 0.220794 photon (608 to 666 nm, orange/red) [chloroplast] + 0.638343 photon (659 to 684 nm, red) [thylakoid Lumen] + 0.733622 photon (662 to 691 nm, red) [thylakoid Lumen]